Glycerolipid metabolism in Calothrix sp. PCC 6303
Subsystem of Path2Models BMID000000142425, a genome-scale metabolic model of Calothrix sp. PCC 6303. It holds 12 reactions and 12 genes.
The model assigns no subsystems; reactions are grouped by the KEGG pathway of their KEGG reaction, so a group may be only a fragment of its pathway. Arrows are two-way because the pipeline did not curate directions.

- H(+) + 3-phospho-D-glycerate + ADP <-> D-glycerate + ATP in the intracellular. ATP:(R)-glycerate 3-phosphotransferase (EC 2.7.1.31), encoded by Cal6303_1629 or Cal6303_2056.
- H2O + UDP-alpha-D-6-sulfoquinovose <-> UDP-D-glucose(2-) + HSO(3)(-) in the intracellular. UDP-6-sulfo-6-deoxyglucose sulfohydrolase (EC 3.13.1.1), encoded by Cal6303_5414.
- H(+) + UDP + 3-D-Glucosyl-1,2-diacylglycerol <-> UDP-D-glucose(2-) + 1,2-diacyl-sn-glycerol in the intracellular. UDPglucose:1,2-diacylglycerol 3-D-glucosyltransferase (EC 2.4.1.157), encoded by Cal6303_1916.
- H(+) + a 1,2-diacylglycerol-3-phosphate + ADP <-> ATP + 1,2-diacyl-sn-glycerol in the intracellular. ATP:1,2-diacylglycerol 3-phosphotransferase (EC 2.7.1.107), encoded by Cal6303_4027.
- 1,2-diacyl-sn-glycerol + phosphate <-> a 1,2-diacylglycerol-3-phosphate + H2O in the intracellular. 1,2-diacyl-sn-glycerol 3-phosphate phosphohydrolase (EC 3.1.3.4, 3.1.3.81), encoded by Cal6303_4027.
- a 1,2-diacylglycerol-3-phosphate + CoA <-> 1-acyl-sn-glycerol 3-phosphate + acyl-CoA in the intracellular. acyl-CoA:1-acyl-sn-glycerol-3-phosphate 2-O-acyltransferase (EC 2.3.1.51), encoded by Cal6303_1526.
- CoA + 1-acyl-sn-glycerol 3-phosphate <-> acyl-CoA + sn-glycerol 3-phosphate(2-) in the intracellular. acyl-CoA:sn-glycerol-3-phosphate 1-O-acyltransferase (EC 2.3.1.15), encoded by Cal6303_0564 or Cal6303_4579.
- H(+) + sn-glycerol 3-phosphate(2-) + ADP <-> ATP + alditol in the intracellular. ATP:glycerol 3-phosphotransferase (EC 2.7.1.30), encoded by Cal6303_0998.
- H(+) + NADH(2-) + glycerone <-> NAD(+) + alditol in the intracellular. glycerol:NAD+ 2-oxidoreductase (EC 1.1.1.1, 1.1.1.14, 1.1.1.287, 1.1.1.6, 1.1.99.22), encoded by Cal6303_2909.
- H(+) + glycerone + NADPH <-> NADP(+) + alditol in the intracellular. glycerol:NADP+ 2-oxidoreductase (glycerone-forming) (EC 1.1.1.-, 1.1.1.156), encoded by Cal6303_2909.
- H2O + sn-glycerol 3-phosphate(2-) <-> alditol + phosphate in the intracellular. sn-glycerol-3-phosphate phosphohydrolase (EC 3.1.3.21), encoded by Cal6303_0998.
- H(+) + ADP + glycerone phosphate <-> ATP + glycerone in the intracellular. ATP:glycerone phosphotransferase (EC 2.7.1.29), encoded by Cal6303_5239 or Cal6303_5240.